De Novo Triacylglycerol Biosynthesis TG(10:0/i-18:0/i-21:0) (SMP0108901, PW109944)

Organism: Bos taurus
Category: Metabolic

Summary:
A triglyceride (TG, triacylglycerol, TAG, or triacylglyceride) is an ester derived from glycerol and three fatty acids. Triglycerides are the main constituents of body fat in humans and other animals, as well as vegetable fat. They are also present in the blood to enable the bidirectional transference of adipose fat and blood glucose from the liver, and are a major component of human skin oils (Wikipedia). De novo biosynthesis of triglycerides is also known as the phosphatidic acid pathway, and it is mainly associated with the liver and adipose tissue. All membrane-localized enzymes are coloured dark green in the image. First, dihydroxyacetone phosphate (or glycerone phosphate) from glycolysis is used by the cytosolic enzyme glycerol-3-phosphate dehydrogenase [NAD(+)] to synthesize sn-glycerol 3-phosphate. Second, the mitochondrial outer membrane enzyme glycerol-3-phosphate acyltransferase esterifies an acyl-group to the sn-1 position of sn-glycerol 3-phosphate to form 1-acyl-sn-glycerol 3-phosphate (lysophosphatidic acid or LPA). The next three steps are localized to the endoplasmic reticulum membrane. The enzyme 1-acyl-sn-glycerol-3-phosphate acyltransferase converts LPA into phosphatidic acid (1,2-diacyl-sn-glycerol 3-phosphate) by esterifying an acyl-group to the sn-2 position of the glycerol backbone. Next, magnesium-dependent phosphatidate phosphatase catalyzes the conversion of phosphatidic acid into diacylglycerol. Last, the enzyme diacylglycerol O-acyltransferase synthesizes triacylglycerol from diacylglycerol and a fatty acyl-CoA.

Steps:
1. NADH + Dihydroxyacetone phosphate + Hydrogen Ion => NAD + Glycerol 3-phosphate; catalysed by Glycerol-3-phosphate dehydrogenase [NAD(+)], cytoplasmic (GPD1)
2. Decanoyl-CoA + Glycerol 3-phosphate => Coenzyme A + LPA(10:0/0:0); catalysed by Dihydroxyacetone phosphate acyltransferase (GNPAT)
3. Transport: LPA(10:0/0:0) [Mitochondrial Outer Membrane] => LPA(10:0/0:0) [Endoplasmic Reticulum Membrane]
4. Isooctadecanoyl-CoA + LPA(10:0/0:0) => Coenzyme A + PA(10:0/i-18:0); catalysed by 1-acyl-sn-glycerol-3-phosphate acyltransferase alpha (AGPAT1)
5. Water + PA(10:0/i-18:0) => DG(10:0/i-18:0/0:0) + Phosphate; catalysed by Lipin 1 (LPIN1)
6. DG(10:0/i-18:0/0:0) + Isoheneicosanoyl-CoA => Coenzyme A + TG(10:0/i-18:0/i-21:0); catalysed by Diacylglycerol O-acyltransferase 1 (DGAT1)

Linked pathways:
Glycolysis via Dihydroxyacetone phosphate

Proteins:
Glycerol-3-phosphate dehydrogenase [NAD(+)], cytoplasmic (GPD1, Q5EA88); Dihydroxyacetone phosphate acyltransferase (GNPAT, A4IF87); Lipin 1 (LPIN1, E1BPE8); Diacylglycerol O-acyltransferase 1 (DGAT1, Q8MK44); 1-acyl-sn-glycerol-3-phosphate acyltransferase alpha (AGPAT1, Q95JH2)

Metabolites:
Coenzyme A; DG(10:0/i-18:0/0:0); Decanoyl-CoA; Dihydroxyacetone phosphate; Glycerol 3-phosphate; Hydrogen Ion; Isoheneicosanoyl-CoA; Isooctadecanoyl-CoA; LPA(10:0/0:0); NAD; NADH; PA(10:0/i-18:0); Phosphate; TG(10:0/i-18:0/i-21:0); Water